L_lactis_NZ9000 (DriesClose/Validation-PaRMMoSaHN): ethylene glycol biosynthesis (engineered)
Organism: an organism or community that the file does not name
5 reactions and 6 genes.

1. Ethanol:NADP+ oxidoreductase (rxn00536_c0), EC 1.1.1.2
   NADP + Ethanol ⇌ H+ + NADPH + Acetaldehyde  (cytosol)
   Genes: KDHFCO_12640

2. Glycerol:NADP+ oxidoreductase (rxn00765_c0), EC 1.1.1.21, 1.1.1.139
   NADP + Glycerol ⇌ H+ + NADPH + D-Glyceraldehyde  (cytosol)
   Genes: KDHFCO_01455 or KDHFCO_01865 or KDHFCO_06540 or KDHFCO_10675 or KDHFCO_12640

3. D-Xylonate hydro-lyase (rxn01753_c0), EC 4.2.1.82
   D-Xylonate → H2O + 2-Dehydro-3-deoxy-D-xylonate  (cytosol)
   Genes: KDHFCO_06695

4. indole-3-ethanol:NADP+ oxidoreductase (rxn01939_c0), EC 1.1.1.2
   NADP + Tryptophol ⇌ H+ + NADPH + Indoleacetaldehyde  (cytosol)
   Genes: KDHFCO_12640

5. 6-Hydroxyhexanoate:NADP+ oxidoreductase (rxn03546_c0), EC 1.1.1.2
   NADP + 6-Hydroxyhexanoate ⇌ H+ + NADPH + 6-Oxohexanoate  (cytosol)
   Genes: KDHFCO_12640

Genes: KDHFCO_12640, KDHFCO_01455, KDHFCO_01865, KDHFCO_06540, KDHFCO_10675, KDHFCO_06695